Lactobacillus fermentum strain NCC2970 (Tjmoutinho/Lactobacillus): Terpenoid backbone biosynthesis
Organism: Limosilactobacillus fermentum
9 reactions and 8 genes.
The model file names no subsystems; reactions are grouped by the subsystem or pathway that their identifiers have in BiGG, VMH, KEGG or MetaCyc, so a group may be only a fragment of its pathway.

- ATP + Mevalonic acid <=> ADP + H+ + 5-phosphomevalonate in the cytosol. ATP:(R)-mevalonate 5-phosphotransferase (EC 2.7.1.36), encoded by 1613__SBML_DOTpSBML_DOT__peg_._218 or 1613__SBML_DOTpSBML_DOT__peg_._756.
- ATP + H+ + 5-phosphomevalonate <=> ADP + 5-diphosphomevalonate in the cytosol. ATP:(R)-5-phosphomevalonate phosphotransferase (EC 2.7.4.2), encoded by 1613__SBML_DOTpSBML_DOT__peg_._220.
- ATP + 5-diphosphomevalonate => ADP + Phosphate + CO2 + Isopentenyldiphosphate in the cytosol. ATP:(R)-5-diphosphomevalonate carboxy-lyase (adding ATP; isopentenyl-diphosphate-forming) (EC 4.1.1.33), encoded by 1613__SBML_DOTpSBML_DOT__peg_._219.
- Isopentenyldiphosphate <=> DMAPP in the cytosol. Isopentenyl-diphosphate delta3-delta2-isomerase (EC 5.3.3.2), encoded by 1613__SBML_DOTpSBML_DOT__peg_._221.
- Isopentenyldiphosphate + DMAPP => PPi + H+ + Geranyldiphosphate in the cytosol. Dimethylallyl-diphosphate:isopentenyl-diphosphate (EC 2.5.1.1), encoded by 1613__SBML_DOTpSBML_DOT__peg_._280.
- Isopentenyldiphosphate + Geranyldiphosphate => PPi + H+ + Farnesyldiphosphate in the cytosol. Geranyl-diphosphate:isopentenyl-diphosphate geranyltrans-transferase (EC 2.5.1.10), encoded by 1613__SBML_DOTpSBML_DOT__peg_._280 or 1613__SBML_DOTpSBML_DOT__peg_._280.
- 8 Isopentenyldiphosphate + Farnesyldiphosphate <=> 8 PPi + 8 H+ + Bactoprenyl diphosphate in the cytosol. Undecaprenyl diphosphate synthase (EC 2.5.1.31), encoded by 1613__SBML_DOTpSBML_DOT__peg_._1635.
- 3 Isopentenyldiphosphate + Farnesyldiphosphate => 3 PPi + 3 H+ + all-trans-Hexaprenyl diphosphate in the cytosol. (2E,6E)-farnesyl-diphosphate:isopentenyl-diphosphate farnesyltranstransferase (adding 3 isopentenyl units) (EC 2.5.1.83), no gene assigned.
- 2 NAD + CoA + Mevalonic acid <=> 2 NADH + 2 H+ + HMG-CoA in the cytosol. (R)-Mevalonate:NAD+ oxidoreductase (CoA-acetylating) (EC 1.1.1.88), encoded by 1613__SBML_DOTpSBML_DOT__peg_._1118.

Genes: 1613__SBML_DOTpSBML_DOT__peg_._221, 1613__SBML_DOTpSBML_DOT__peg_._219, 1613__SBML_DOTpSBML_DOT__peg_._218, 1613__SBML_DOTpSBML_DOT__peg_._756, 1613__SBML_DOTpSBML_DOT__peg_._1118, 1613__SBML_DOTpSBML_DOT__peg_._280, 1613__SBML_DOTpSBML_DOT__peg_._220, 1613__SBML_DOTpSBML_DOT__peg_._1635